Lactococcus lactis subsp. lactis Il1403 (jmcamza/biotech-strains-gems): Methionine Metabolism
Organism: Lactococcus lactis
23 reactions and 12 genes.
The model file names no subsystems; reactions are grouped by the subsystem or pathway that their identifiers have in BiGG, VMH, KEGG or MetaCyc, so a group may be only a fragment of its pathway.

1. Homoserine O trans acetylase, EC 2.3.1.31
   Acetyl-CoA + L-Homoserine ⇌ CoA + O Acetyl L homoserine  (cytosol)
   Genes: NP_266229.1 or NP_268075.1

2. O acetylhomoserine  thiol  lyase, EC 2.5.1.49
   Hydrogen sulfide + O Acetyl L homoserine → Acetate + H+ + L-Homocysteine  (cytosol)
   Genes: NP_266229.1 or NP_266937.1

3. Adenosylhomocysteinase, EC 3.3.1.1
   S-Adenosyl-L-homocysteine + H2O ⇌ Adenosine + L-Homocysteine  (cytosol)

4. Methionine synthase, EC 2.1.1.13
   5-Methyltetrahydrofolate + L-Homocysteine → H+ + L-Methionine + 5,6,7,8-Tetrahydrofolate  (cytosol)
   Genes: NP_266874.1 or NP_267411.2

5. Methionine adenosyltransferase, EC 2.5.1.6
   ATP + H2O + L-Methionine → S-Adenosyl-L-methionine + Phosphate + Diphosphate  (cytosol)
   Genes: NP_268059.1 or NP_835328.1

6. Cytosine 5 methyltransferase, EC 2.1.1.37
   S-Adenosyl-L-methionine + Cytosine ⇌ S-Adenosyl-L-homocysteine + H+ + 5-Methylcytosine  (cytosol)

7. S-adenosylhomocysteine nucleosidase, EC 3.2.2.9
   S-Adenosyl-L-homocysteine + H2O → Adenine + S-Ribosyl-L-homocysteine  (cytosol)
   Genes: NP_268037.2

8. S-ribosylhomocysteine cleavage enzyme, EC 4.4.1.21
   S-Ribosyl-L-homocysteine → 4,5-dihydroxy-2,3-pentanedione + L-Homocysteine  (cytosol)
   Genes: NP_266422.1

9. 4,5-dihydroxy-2,3-pentanedione cyclization (spontaneous)
   4,5-dihydroxy-2,3-pentanedione → H2O + 4-hydroxy-5-methyl-3(2H)-furanone  (cytosol)
   Genes: none (spontaneous)

10. METS, EC 2.1.1.13
   5-Methyltetrahydrofolate + L-Homocysteine → L-Methionine + 5,6,7,8-Tetrahydrofolate  (cytosol)
   Genes: NP_267411.2

11. Methionine g lyase, EC 4.4.1.11
   H2O + L-Methionine → 2-Oxobutanoate + Ammonium + Methanethiol  (cytosol)

12. Methionine oxidation (spontaneous)
   Hydrogen peroxide + L-Methionine → H2O + L-Methionine Sulfoxide  (cytosol)
   Genes: none (spontaneous)

13. L-methionine-S-oxide reductase, EC 1.8.4.14
   L-Methionine Sulfoxide + Reduced thioredoxin → H2O + L-Methionine + Oxidized thioredoxin  (cytosol)
   Genes: NP_266345.1

14. Methionine oxidation 2 (spontaneous)
   Hydrogen peroxide + L-Methionine → H2O + L-methionine-R-sulfoxide  (cytosol)
   Genes: none (spontaneous)

15. L-methionine-R-sulfoxide reductase, EC 1.8.4.14
   L-methionine-R-sulfoxide + Reduced thioredoxin → H2O + L-Methionine + Oxidized thioredoxin  (cytosol)
   Genes: NP_266345.1

16. Metb1, EC 2.5.1.48
   L-Cysteine + O Acetyl L homoserine → Acetate + L-Cystathionine + H+  (cytosol)
   Genes: NP_266937.1

17. Cystathionine g lyase, EC 4.4.1.1
   L-Cystathionine + H2O → 2-Oxobutanoate + L-Cysteine + Ammonium  (cytosol)
   Genes: NP_266937.1

18. O-succinylhomoserine lyase (L-cysteine), EC 2.5.1.48
   L-Cysteine + O-Succinyl-L-homoserine → L-Cystathionine + H+ + Succinate  (cytosol)
   Genes: NP_266937.1

19. Cystathionine b-lyase, EC 4.4.1.8
   L-Cystathionine + H2O → L-Homocysteine + Ammonium + Pyruvate  (cytosol)
   Genes: NP_268073.1

20. Homoserine O-succinyltransferase, EC 2.3.1.46
   L-Homoserine + Succinyl-CoA → CoA + O-Succinyl-L-homoserine  (cytosol)
   Genes: NP_268075.1

21. O succinylhomoserine lyase  H2S, EC 2.5.1.-, 2.5.1.48
   Hydrogen sulfide + O-Succinyl-L-homoserine → L-Homocysteine + Succinate  (cytosol)
   Genes: NP_268074.1

22. O-succinylhomoserine lyase (H2S), EC 2.5.1.48
   Hydrogen sulfide + O-Succinyl-L-homoserine → H+ + L-Homocysteine + Succinate  (cytosol)
   Genes: NP_266229.1 or NP_266937.1

23. O succinylhomoserine lyase  elimination   reversible, EC 4.2.99.9
   H2O + O-Succinyl-L-homoserine → 2-Oxobutanoate + H+ + Ammonium + Succinate  (cytosol)
   Genes: NP_266937.1 or NP_268074.1